EMBL GEMs Olsenella uli DSM 7084: genome-scale metabolic model of Olsenella uli DSM 7084
Built automatically with CarveMe from the RefSeq genome (Machado et al. 2018, PMID 30192979).

The model has 1016 reactions, 798 metabolites and 441 genes. Metabolites by compartment: cytosol 576, extracellular space 115, periplasm 107.
The model file names no subsystems; reactions are grouped by the subsystem or pathway that their identifiers have in BiGG, VMH, KEGG or MetaCyc, so a group may be only a fragment of its pathway.

Subsystems (reactions, genes):
- Exchange and demand reactions: 118, 0
- Alternate Carbon Metabolism: 76, 64
- Glycerophospholipid metabolism: 76, 8
- Nucleotide Salvage Pathway: 73, 39
- Cofactor and Prosthetic Group Biosynthesis: 71, 55
- Transport, Inner Membrane: 64, 36
- Transport: 55, 36
- Cell Envelope Biosynthesis: 50, 27
- Inorganic Ion Transport and Metabolism: 35, 12
- Membrane Lipid Metabolism: 32, 2
- Transport, Outer Membrane Porin: 27, 1
- Transport, extracellular: 21, 7
- Purine and Pyrimidine Biosynthesis: 21, 19
- Glycolysis / Gluconeogenesis: 21, 32
- Methionine Metabolism: 16, 8
- Arginine and proline metabolism: 14, 10
- Tyrosine, Tryptophan, and Phenylalanine Metabolism: 12, 13
- Threonine and Lysine Metabolism: 11, 10
- Pentose phosphate pathway: 11, 9
- Murein Recycling: 10, 2
- Pyruvate metabolism: 10, 14
- Histidine metabolism: 10, 9
- Murein Biosynthesis: 10, 4
- Valine, leucine, and isoleucine metabolism: 9, 6
- Reactions with no subsystem: 8, 8
- Vitamins and Cofactor Biosynthesis: 8, 3
- Citric Acid Cycle: 7, 6
- Cysteine Metabolism: 7, 6
- Glycine and Serine Metabolism: 7, 9
- 4 hydroxyphenylacetate catabolism: 6, 1
- Anaplerotic Reactions: 6, 7
- Alanine and Aspartate Metabolism: 5, 7
- Carbohydrates and related molecules: 5, 2
- Fatty acid synthesis: 5, 0
- Energy Metabolism: 5, 4
- Folate Metabolism: 5, 4
- Butanoate metabolism: 4, 2
- Oxidative Phosphorylation: 4, 2
- Xylan Metabolism: 4, 2
- Nucleotide Metabolism: 3, 3
- Nitrogen metabolism: 3, 1
- Fructose and mannose metabolism: 3, 4
- Transport, Outer Membrane: 3, 1
- Glutamate metabolism: 3, 3
- Methylglyoxal Metabolism: 3, 3
- Central Metabolism: 3, 2
- Purine synthesis: 2, 1
- Starch and sucrose metabolism: 2, 4
- Pyrimidine metabolism: 2, 2
- Secondary transporters: 2, 0
- Polyprenyl Metabolism: 2, 1
- Glucan Metabolism: 2, 2
- Glyoxylate and dicarboxylate metabolism: 2, 0
- Nitrite metabolism: 2, 2
- Amino acids and related molecules: 2, 2
- NAD Metabolism: 2, 2
- Biomass and maintenance functions: 2, 3
- Tyrosine metabolism: 1, 0
- Pyruvate Met: 1, 1
- Nucleotides: 1, 1
- Coenzymes and prosthetic groups: 1, 0
- IMP Biosynthesis: 1, 1
- Purine metabolism: 1, 0
- beta-Alanine metabolism: 1, 0
- ARG transport: 1, 1
- Alternate Carbon and Nitrogen source, Amines and Polyamines Metabolism: 1, 0
- Cellulose Metabolism: 1, 0
- Other Amino Acid Metabolism: 1, 1
- Fatty Acid Metabolism: 1, 0
- Glycerolipid metabolism: 1, 2
- Lysine biosynthesis: 1, 0
- Galactose metabolism: 1, 0
- Glyoxylate Metabolism: 1, 1
- Calvin cycle/Pentose phosphate pathway: 1, 0
- Glycine, serine, alanine, and threonine metabolism: 1, 1
- Laminarine Metabolism: 1, 2
- 1 2 Propanediol Catabolism: 1, 1
- Inositol Metabolism: 1, 1
- Nitrate Reduction Pathway: 1, 0
- Folate biosynthesis: 1, 0
- TCA cycle: 1, 1
- Respiration: 1, 1
- Nucleotides and nucleic acids: 1, 1
- Raffinose Metabolism: 1, 3
- Oxidoreduction of electron transfer metabolites: 1, 0
- Sulfur metabolism: 1, 0
- Lipopolysaccharide biosynthesis: 1, 1
- Cofactor and Prosthetic Group Metabolism: 1, 2
- ATP-driven transport: 1, 5
- Nucleotide interconversion: 1, 0
- Tryptophan metabolism: 1, 1

Biomass reaction Biomass reaction: 0.000215957 10-Formyltetrahydrofolate + 0.497466 L-Alanine + 0.000215957 S-Adenosyl-L-methionine + 0.286451 L-Arginine + 0.233442 L-Asparagine + 0.233442 L-Aspartate + 52.4155 ATP + 0.00504062 Calcium + 0.00504062 Chloride + 0.000557809 Coenzyme A + 9.68419e-05 Co2+ + 0.129292 CTP + 0.000686609 Cu2+ + 0.0886878 L-Cysteine + 0.0253397 DATP + 0.0261638 DCTP + 0.0261638 DGTP + 0.0253397 DTTP + 0.000215957 Flavin adenine dinucleotide oxidized + 0.00650293 Fe2+ + 0.00756142 Fe3+ + 0.254849 L-Glutamine + 0.254849 L-Glutamate + 0.59329 Glycine + 0.208303 GTP + 47.0666 H2O + 0.0917461 L-Histidine + 0.281354 L-Isoleucine + 0.189029 Potassium + 0.436303 L-Leucine + 0.332324 L-Lysine + 0.148832 L-Methionine + 0.00840103 Magnesium + 0.000215957 5,10-Methylenetetrahydrofolate + 0.000669178 Mn2+ + 9.68419e-05 Menaquinol 8 + 0.00177318 Nicotinamide adenine dinucleotide + 0.000432883 Nicotinamide adenine dinucleotide phosphate + 0.179414 L-Phenylalanine + 0.214074 L-Proline + 0.000215957 Pyridoxal 5'-phosphate + 0.000215957 Riboflavin + 0.208977 L-Serine + 0.004201 Sulfate + 0.000215957 5,6,7,8-Tetrahydrofolate + 0.000215957 Thiamine diphosphate + 0.245675 L-Threonine + 0.0550478 L-Tryptophan + 0.133541 L-Tyrosine + 0.0968419 Undecaprenyl-diphospho-N-acetylmuramoyl-(N-acetylglucosamine)-L-ala-D-glu-meso-2,6-diaminopimeloyl-D-ala-D-ala + 0.139553 UTP + 0.409798 L-Valine + 0.000330231 Zinc => 52.2462 ADP + 52.2462 H+ + 52.242 Phosphate + 0.749462 Diphosphate